Organism: Rattus norvegicus
Category: Metabolic
Propagated by homology from PW018230

Summary:
A triglyceride (TG, triacylglycerol, TAG, or triacylglyceride) is an ester derived from glycerol and three fatty acids. Triglycerides are the main constituents of body fat in humans and other animals, as well as vegetable fat. They are also present in the blood to enable the bidirectional transference of adipose fat and blood glucose from the liver, and are a major component of human skin oils. (Wikipedia) De novo biosynthesis of triglycerides is also known as the phosphatidic acid pathway, and it is mainly associated with the liver and adipose tissue. All membrane-localized enzymes are coloured dark green in the image. First, dihydroxyacetone phosphate (or glycerone phosphate) from glycolysis is used by the cytosolic enzyme glycerol-3-phosphate dehydrogenase [NAD(+)] to synthesize sn-glycerol 3-phosphate. Second, the mitochondrial outer membrane enzyme glycerol-3-phosphate acyltransferase esterifies an acyl-group to the sn-1 position of sn-glycerol 3-phosphate to form 1-acyl-sn-glycerol 3-phosphate (lysophosphatidic acid or LPA). The next three steps are localized to the endoplasmic reticulum membrane. The enzyme 1-acyl-sn-glycerol-3-phosphate acyltransferase converts LPA into phosphatidic acid (1,2-diacyl-sn-glycerol 3-phosphate) by esterifying an acyl-group to the sn-2 position of the glycerol backbone. Next, magnesium-dependent phosphatidate phosphatase catalyzes the conversion of phosphatidic acid into diacylglycerol. Last, the enzyme diacylglycerol O-acyltransferase synthesizes triacylglycerol from diacylglycerol and a fatty acyl-CoA.

Reactions among these elements:
1. Dihydroxyacetone phosphate + NADH => Glycerol 3-phosphate + NAD; enzyme: Glycerol-3-phosphate dehydrogenase [NAD(+)], cytoplasmic
2. Pentadecanoyl-CoA + Glycerol 3-phosphate => Coenzyme A + LysoPA(15:0/0:0); enzyme: Glycerol-3-phosphate acyltransferase (Gpat2), glycerol-3-phosphate acyltransferase
3. LysoPA(15:0/0:0) + Arachidonyl-CoA => Coenzyme A + PA(15:0/20:4(5Z,8Z,11Z,14Z)); enzyme: 1-Acyl-sn-glycerol-3-phosphate acyltransferase
4. PA(15:0/20:4(5Z,8Z,11Z,14Z)) + Water => DG(15:0/20:4(5Z,8Z,11Z,14Z)/0:0) + Phosphate; enzyme: Phosphatidate phosphatase

Proteins:
Glycerol-3-phosphate dehydrogenase [NAD(+)], cytoplasmic (Gpd1, Q5I0F4)

Metabolites:
Arachidonyl-CoA; Coenzyme A; DG(15:0/20:4(5Z,8Z,11Z,14Z)/0:0); Dihydroxyacetone phosphate; Glycerol 3-phosphate; Hydrogen Ion; LysoPA(15:0/0:0); NAD; NADH; PA(15:0/20:4(5Z,8Z,11Z,14Z)); Pentadecanoyl-CoA; Phosphate; TG(15:0/20:4(5Z,8Z,11Z,14Z)/16:0); Water

Pathway: De Novo Triacylglycerol Biosynthesis TG(15:0/20:4(5Z,8Z,11Z,14Z)/16:0) (PW169584)